One subsystem of output_orthofinder_from_HS (PaulineGHG/aucomana), a genome-scale metabolic model of an organism or community that the file does not name: 5 reactions and 5 genes.

reaction | equation | compartment | EC | gene rule | PMID
UDP-3-O-[3-hydroxymyristoyl] glucosamine N-acyltransferase | a (3R)-3-hydroxydodecanoyl-[acp] + UDP-3-O-(3-hydroxydecanoyl)-α-D-glucosamine -> UDP-2-N-[(3R)-3-hydroxydodecanoyl]-3-O-[(3R)-3-hydroxydecanoyl]-α-D-glucosamine + a soluble [acyl-carrier protein] + H+ | cytosol | - | EC042_0177 | -
lipid-A-disaccharide synthase | UDP-2-N-[(3R)-3-hydroxydodecanoyl]-3-O-[(3R)-3-hydroxydecanoyl]-α-D-glucosamine + lipid X (P. putida) -> lipid A disaccharide (P. putida) + UDP + H+ | cytosol | - | EC042_0180 | -
tetraacyldisaccharide 4'-kinase | lipid A disaccharide (P. putida) + ATP -> lipid IVA (P. putida) + ADP + H+ | cytosol | - | EC042_1005 | -
UDP-2,3-diacylglucosamine hydrolase | UDP-2-N-[(3R)-3-hydroxydodecanoyl]-3-O-[(3R)-3-hydroxydecanoyl]-α-D-glucosamine + H2O -> UMP + lipid X (P. putida) + 2 H+ | cytosol | - | EC042_0567 | -
acyl-[acyl-carrier-protein]-UDP-N- acetylglucosamine O-acyltransferase | UDP-N-acetyl-α-D-glucosamine + a (3R)-3-hydroxydecanoyl-[acp] -> UDP-3-O-[(3R)-3-hydroxydecanoyl]-N-acetyl-α-D-glucosamine + a soluble [acyl-carrier protein] | cytosol | - | EC042_0179 | -

Subsystem: lipid IVA biosynthesis (P. putida)